One subsystem of C_beijerinckii_13821 (DriesClose/Validation-PaRMMoSaHN), a genome-scale metabolic model of an organism or community that the file does not name: 25 reactions and 15 genes.

1. acetyl-CoA:oxaloacetate C-acetyltransferase (thioester-hydrolysing), EC 2.3.3.3, 2.3.3.16, 2.3.3.1, 4.1.3.7
   H2O + Acetyl-CoA + Oxaloacetate => H+ + CoA + Citrate  (cytosol)
   Genes: EGBHEG_22810

2. citrate hydroxymutase, EC 4.2.1.3, 4.2.1.4
   Citrate <=> Isocitrate  (cytosol)
   Genes: EGBHEG_22805

3. Isocitrate:NADP+ oxidoreductase (decarboxylating), EC 1.1.1.42
   NADP + Isocitrate => CO2 + 2-Oxoglutarate + NADPH  (cytosol)
   Genes: EGBHEG_10395

4. 2-oxoglutarate synthase, EC 1.2.7.3, 1.2.7.9
   H+ + CO2 + Succinyl-CoA + 2 Reducedferredoxin <=> 2-Oxoglutarate + CoA + 2 Oxidizedferredoxin  (cytosol)
   Genes: EGBHEG_11090 and EGBHEG_11095

5. Isocitrate:NADP+ oxidoreductase (decarboxylating), EC 1.1.1.42
   NADP + Isocitrate <=> H+ + NADPH + Oxalosuccinate  (cytosol)
   Genes: EGBHEG_10395

6. oxalosuccinate carboxy-lyase (2-oxoglutarate-forming), EC 1.1.1.42
   H+ + Oxalosuccinate => CO2 + 2-Oxoglutarate  (cytosol)
   Genes: EGBHEG_10395

7. Isocitrate:NADP+ oxidoreductase, EC 1.1.1.42
   NADP + D-threo-Isocitric acid <=> H+ + NADPH + Oxalosuccinate  (cytosol)
   Genes: EGBHEG_10395

8. Isocitrate:NADP+ oxidoreductase, EC 1.1.1.42
   NADP + D-erythro-Isocitric acid <=> H+ + NADPH + Oxalosuccinate  (cytosol)
   Genes: EGBHEG_10395

9. isocitrate hydro-lyase (cis-aconitate-forming), EC 4.2.1.3, 4.2.1.4
   Isocitrate <=> H2O + cis-Aconitate  (cytosol)
   Genes: EGBHEG_22805

10. citrate hydro-lyase (cis-aconitate-forming), EC 4.2.1.3, 4.2.1.4
   Citrate <=> H2O + cis-Aconitate  (cytosol)
   Genes: EGBHEG_22805

11. isocitrate hydro-lyase (cis-aconitate-forming), EC 4.2.1.3, 4.2.1.4
   D-threo-Isocitric acid <=> H2O + cis-Aconitate  (cytosol)
   Genes: EGBHEG_22805

12. isocitrate hydro-lyase (cis-aconitate-forming), EC 4.2.1.3, 4.2.1.4
   D-erythro-Isocitric acid <=> H2O + cis-Aconitate  (cytosol)
   Genes: EGBHEG_22805

13. citrate hydroxymutase, EC 4.2.1.3, 4.2.1.4
   Citrate <=> D-threo-Isocitric acid  (cytosol)
   Genes: EGBHEG_22805

14. Isocitrate:NADP+ oxidoreductase (decarboxylating), EC 1.1.1.42
   NADP + D-threo-Isocitric acid => CO2 + 2-Oxoglutarate + NADPH  (cytosol)
   Genes: EGBHEG_10395

15. citrate hydroxymutase, EC 4.2.1.3, 4.2.1.4
   Citrate <=> D-erythro-Isocitric acid  (cytosol)
   Genes: EGBHEG_22805

16. Isocitrate:NADP+ oxidoreductase (decarboxylating), EC 1.1.1.42
   NADP + D-erythro-Isocitric acid => CO2 + 2-Oxoglutarate + NADPH  (cytosol)
   Genes: EGBHEG_10395

17. (S)-malate hydro-lyase (fumarate-forming), EC 4.2.1.2
   L-Malate <=> H2O + Fumarate  (cytosol)
   Genes: EGBHEG_02865 or EGBHEG_15415 or EGBHEG_15620

18. fumarate reductase, EC 1.3.5.4
   Fumarate + Menaquinol 8 => Succinate + Menaquinone 8  (cytosol)
   Genes: (EGBHEG_01485 or EGBHEG_01490) and EGBHEG_10445 and (EGBHEG_12410 or EGBHEG_13020) and EGBHEG_17090

19. Succinate:CoA ligase (ADP-forming), EC 6.2.1.5
   ATP + CoA + Succinate <=> Phosphate + ADP + Succinyl-CoA  (cytosol)
   Genes: EGBHEG_04455

20. fumarate reductase complex (i.e. FRD, involved in anaerobic respiration, repressed in aerobic respiration), EC 1.3.5.1
   Succinate + Ubiquinone-8 => Fumarate + Ubiquinol-8  (cytosol)
   Genes: EGBHEG_17090

21. fumarate reductase, EC 1.3.5.4
   Fumarate + 2-Demethylmenaquinol 8 => Succinate + 2-Demethylmenaquinone 8  (cytosol)
   Genes: (EGBHEG_01485 or EGBHEG_01490) and EGBHEG_10445 and (EGBHEG_12410 or EGBHEG_13020) and EGBHEG_17090

22. Succinic dehydrogenase, EC 1.3.5.1
   Succinate + Ubiquinone-6 => Fumarate + Ubiquinol-6  (cytosol)
   Genes: EGBHEG_17090

23. succinate dehydrogenase (menaquinol 7:0 proton), EC 1.3.5.4
   Fumarate [cytosol] + mql7 [extracellular space] <=> Succinate [cytosol] + Menaquinone 7 [extracellular space]
   Genes: (EGBHEG_01485 or EGBHEG_01490) and EGBHEG_10445 and (EGBHEG_12410 or EGBHEG_13020) and EGBHEG_17090

24. succinate dehydrogenase (methylmenaquinol 7: 0proton), EC 1.3.5.4
   Fumarate [cytosol] + methymenaquinol 7 [extracellular space] => Succinate [cytosol] + methylmenaquinone 7 [extracellular space]
   Genes: (EGBHEG_01485 or EGBHEG_01490) and EGBHEG_10445 and (EGBHEG_12410 or EGBHEG_13020) and EGBHEG_17090

25. Itaconate:CoA ligase (ADP-forming), EC 6.2.1.5
   H+ + ATP + CoA + Itaconate <=> Phosphate + ADP + Itaconyl-CoA  (cytosol)
   Genes: EGBHEG_04455

Subsystem: TCA cycle V (2-oxoglutarate synthase)